Purine catabolism in Escherichia coli 97 0264
Subsystem of AGORA2 Escherichia coli 97 0264, a genome-scale metabolic model of Escherichia coli 97 0264, version 2.01. It holds 17 reactions and 23 genes.

1. 5aizc decarboxylase, EC 4.1.1.21
   5-amino-1-(5-phospho-D-ribosyl)imidazole-4-carboxylate + H+ => 5-amino-1-(5-phospho-D-ribosyl)imidazole + CO2  (cytosol)
   Genes: (EC970264_RS11690 and EC970264_RS11695) or EC970264_RS11695 or EC970264_RS11690

2. 5-Hydroxyisourate amidohydrolase
   5-Hydroxyisourate + H2O <=> 5-Hydroxy-2-oxo-4-ureido-2,5-dihydro-1H-imidazole-5-carboxylate + H+  (cytosol)
   Genes: EC970264_RS08410 or WP_000126534.1

3. Adenosine Deaminase, EC 3.5.4.4
   Adenosine + H2O + H+ => Inosine + Ammonium  (cytosol)
   Genes: EC970264_RS05565 or WP_000567490.1

4. Purine-Nucleoside Phosphorylase (Inosine), EC 2.4.2.1, 2.4.2.15
   Inosine + phosphate <=> Hypoxanthine + alpha-D-Ribose 1-phosphate  (cytosol)
   Genes: EC970264_RS24365 or WP_000224877.1

5. Purine-Nucleoside Phosphorylase (Deoxyinosine), EC 2.4.2.1, 2.4.2.4
   Deoxyinosine + phosphate <=> 2-Deoxy-D-ribose 1-phosphate + Hypoxanthine  (cytosol)
   Genes: EC970264_RS24365 or WP_000224877.1

6. Purine-Nucleoside Phosphorylase (Deoxyadenosine), EC 2.4.2.1
   2-deoxyadenosine + phosphate <=> 2-Deoxy-D-ribose 1-phosphate + Adenine  (cytosol)
   Genes: EC970264_RS24365 or WP_000224877.1

7. Purine-Nucleoside Phosphorylase (Deoxyguanosine), EC 2.4.2.1, 2.4.2.4
   Deoxyguanosine + phosphate <=> 2-Deoxy-D-ribose 1-phosphate + Guanine  (cytosol)
   Genes: EC970264_RS24365 or WP_000224877.1

8. Guanine Deaminase, EC 3.5.4.3
   Guanine + H2O + H+ => Ammonium + Xanthine  (cytosol)
   Genes: (EC970264_RS20405 or WP_001367634.1) or (WP_000567490.1 or EC970264_RS05565)

9. Xanthine phosphoribosyltransferase, reversible, EC 2.4.2.22, 2.4.2.8
   Diphosphate + Xanthosine 5-phosphate <=> 5-Phospho-alpha-D-ribose 1-diphosphate + Xanthine  (cytosol)
   Genes: EC970264_RS23605 or EC970264_RS23375 or WP_001291990.1

10. Xanthine:NAD+ Oxidoreductase, EC 1.17.1.4
   H2O + NAD+ + Xanthine => H+ + NADH + Urate  (cytosol)
   Genes: EC970264_RS23325 or (EC970264_RS20480 and EC970264_RS20485 and EC970264_RS20490)

11. Purine-Nucleoside Phosphorylase (Guanosine), EC 2.4.2.1, 2.4.2.15
   Guanosine + phosphate <=> Guanine + alpha-D-Ribose 1-phosphate  (cytosol)
   Genes: EC970264_RS24365 or WP_000224877.1

12. Purine nucleoside:orthophosphate ribosyltransferase
   Nebularine + phosphate <=> Purine + alpha-D-Ribose 1-phosphate  (cytosol)
   Genes: WP_000224877.1

13. adenosine hydrolase, EC 3.2.2.8
   Adenosine + H2O => Adenine + D-ribose  (cytosol)
   Genes: EC970264_RS02635 or EC970264_RS24110

14. allantoinase, EC 3.5.2.5
   Allantoin + H2O => allantoate + H+  (cytosol)
   Genes: EC970264_RS11745

15. 5-Nucleotidase (IMP), EC 3.1.3.5, 3.1.3.99
   H2O + IMP => Inosine + phosphate  (cytosol)
   Genes: EC970264_RS22300

16. ureidoglycolate dehydrogenase, EC 1.1.1.154
   NAD+ + (-)-Ureidoglycolate => H+ + NADH + Oxalureate  (cytosol)
   Genes: (WP_000703909.1 or EC970264_RS11720) or (WP_000703909.1 or EC970264_RS11720)

17. (S)-urdglyc[c]:nad[c]P+ oxidoreductase, EC 1.1.1.154
   NADP+ + (-)-Ureidoglycolate <=> H+ + NADPH + Oxalureate  (cytosol)
   Genes: (EC970264_RS11720 or WP_000703909.1) or (EC970264_RS11720 or WP_000703909.1)

Genes: EC970264_RS11690, EC970264_RS11695, EC970264_RS08410, WP_000126534.1, EC970264_RS05565, WP_000567490.1, EC970264_RS02635, EC970264_RS24110, EC970264_RS11745, EC970264_RS20405, WP_001367634.1, EC970264_RS22300, WP_000224877.1, EC970264_RS24365, WP_000703909.1, EC970264_RS11720, EC970264_RS23605, EC970264_RS23375, WP_001291990.1, EC970264_RS23325, EC970264_RS20480, EC970264_RS20485, EC970264_RS20490